GCF_964242285.1 (pascalaldo/bigg_models_data): Cysteine Metabolism
Organism: an organism or community that the file does not name
5 reactions and 13 genes.
The model file names no subsystems; reactions are grouped by the subsystem or pathway that their identifiers have in BiGG, VMH, KEGG or MetaCyc, so a group may be only a fragment of its pathway.

1. Alanyl aminopeptidase (cys-gly) (AMPTASECG), EC 3.4.11.1, 3.4.11.2, 3.4.11.23, 3.4.13.-, 3.4.13.18
   Cys Gly + H2O -> L-Cysteine + Glycine  (cytosol)
   Genes: CLOINNGCF_964242285_00845 or CLOINNGCF_964242285_17630 or CLOINNGCF_964242285_17760 or (CLOINNGCF_964242285_09525 and CLOINNGCF_964242285_13895)

2. Cysteine Desulfhydrase (CYSDS), EC 4.4.1.1, 4.4.1.28, 4.4.1.8
   L-Cysteine + H2O -> Hydrogen sulfide + Ammonium + Pyruvate  (cytosol)
   Genes: CLOINNGCF_964242285_02880 or CLOINNGCF_964242285_06025 or CLOINNGCF_964242285_17625 or CLOINNGCF_964242285_18895

3. Cysteine synthase (CYSS), EC 2.5.1.47, 2.5.1.65
   O-Acetyl-L-serine + Hydrogen sulfide -> Acetate + L-Cysteine + H+  (cytosol)
   Genes: CLOINNGCF_964242285_12215 or CLOINNGCF_964242285_16890 or CLOINNGCF_964242285_19285

4. Cysteine desulfurase (CYSDSF)
   L-Cysteine <-> L-Alanine + Sulfur  (cytosol)
   Genes: CLOINNGCF_964242285_00845

5. Serine O-acetyltransferase (SERAT), EC 2.3.1.30
   Acetyl-CoA + L-Serine <-> O-Acetyl-L-serine + CoA  (cytosol)
   Genes: CLOINNGCF_964242285_19290

Genes: CLOINNGCF_964242285_00845, CLOINNGCF_964242285_17630, CLOINNGCF_964242285_17760, CLOINNGCF_964242285_09525, CLOINNGCF_964242285_13895, CLOINNGCF_964242285_02880, CLOINNGCF_964242285_06025, CLOINNGCF_964242285_17625, CLOINNGCF_964242285_18895, CLOINNGCF_964242285_12215, CLOINNGCF_964242285_16890, CLOINNGCF_964242285_19285, CLOINNGCF_964242285_19290